One subsystem of Generated by homology with MetaCyc database (JunGeng/Microbiota-D3), a genome-scale metabolic model of an organism or community that the file does not name: 4 reactions and 4 genes.

1. glucose-1-phosphate thymidylyltransferase;dTDP-glucose pyrophosphorylase, EC 2.7.7.24
   alpha-D-glucopyranose 1-phosphate + H+ + dTTP => dTDP-alpha-D-glucose + diphosphate  (system)
   Genes: WP_022037960.1
   Rhea 15228; KEGG R02328

2. dTDP-glucose 4,6-dehydratase;dTDP-D-glucose 4,6-dehydratase;dTDP-glucose-4,6-dehydratase, EC 4.2.1.46
   dTDP-alpha-D-glucose => dTDP-4-dehydro-6-deoxy-alpha-D-glucopyranose + H2O  (system)
   Genes: WP_024852623.1
   Rhea 17221; KEGG R06513

3. dTDP-4-dehydro-6-deoxy-alpha-D-glucose 3,5-epimerase;dTDP-4-dehydrorhamnose 3,5-epimerase;dTDP-4-keto-6-deoxyglucose 3,5-epimerase;dTDP-4-dehydro-6-deoxy-glucose-3,5-epimerase;dTDP-alpha-L-rhamnose synthase, EC 5.1.3.13
   dTDP-4-dehydro-6-deoxy-alpha-D-glucopyranose => dTDP-4-dehydro-beta-L-rhamnose  (system)
   Genes: WP_024852622.1
   Rhea 16969; KEGG R06514

4. dTDP-4-dehydrorhamnose reductase;dTDP-alpha-L-rhamnose synthase, EC 1.1.1.133
   dTDP-beta-L-rhamnose + NADP+ <=> dTDP-4-dehydro-beta-L-rhamnose + NADPH + H+  (system)
   Genes: WP_024852620.1
   Rhea 21796; KEGG R02777

Genes: WP_022037960.1, WP_024852623.1, WP_024852620.1, WP_024852622.1

Subsystem: dTDP-L-rhamnose biosynthesis